AGORA2 Bacillus cereus G9241: Unassigned
Organism: Bacillus cereus G9241
5 reactions and 11 genes.

reaction | equation | compartment | EC | gene rule | PMID
r0318i: Propanoate:CoA ligase (AMP-forming) irreversible | ATP + H+ + Propionate → Propinol adenylate + Diphosphate | cytosol | - | AQ16_RS17180 | -
r0220: Propinol Adenylate:Coa Ligase (AMP-Forming) Ec:6.2.1.17 Ec:6.2.1.1 | Propinol adenylate + CoA ⇌ AMP + H+ + Propanoyl-CoA | cytosol | 6.2.1.17 | AQ16_RS17180 | -
r0339: ATP:(R)-Glycerate 3-Phosphotransferase Ec:2.7.1.31 | ATP + D-glycerate → 3-Phospho-D-glycerate + ADP + H+ | cytosol | 2.7.1.31 | AQ16_RS11330 or AQ16_RS12150 or AQ16_RS02200 or AQ16_RS11115 or AQ16_RS11440 or WP_001980326.1 or WP_001980145.1 or AQ16_RS06015 | -
r0422: Isocitrate:NADP+ Oxidoreductase (Decarboxylating) Ec:1.1.1.42 | Isocitrate + NADP+ ⇌ oxalatosuccinate(3-) + H+ + NADPH | cytosol | 1.1.1.42 | AQ16_RS17560 or AQ16_RS27870 | -
r0082: Oxalosuccinate:NADP+ Oxidoreductase (Decarboxylating) Ec:1.1.1.42 | oxalatosuccinate(3-) + H+ → 2-Oxoglutarate + CO2 | cytosol | 1.1.1.42 | AQ16_RS27870 or AQ16_RS17560 | -

Genes: AQ16_RS27870, AQ16_RS17560, AQ16_RS17180, AQ16_RS11330, AQ16_RS12150, AQ16_RS02200, AQ16_RS11115, AQ16_RS11440, WP_001980326.1, WP_001980145.1, AQ16_RS06015